Fructose and mannose metabolism in Hoylesella enoeca
Subsystem of KBase model GCF_001444445.1, a genome-scale metabolic model of Hoylesella enoeca. It holds 5 reactions and 6 genes.
The model file names no subsystems; reactions are grouped by the subsystem or pathway that their identifiers have in BiGG, VMH, KEGG or MetaCyc, so a group may be only a fragment of its pathway.

1. D-Fructose 1-phosphate D-glyceraldehyde-3-phosphate-lyase, EC 4.1.2.13
   D-fructose-1-phosphate <=> Glycerone-phosphate + D-Glyceraldehyde  (cytosol)
   Genes: AS203_RS01630

2. GDP-L-fucose:NADP+ 4-oxidoreductase (3,5-epimerizing), EC 1.1.1.271
   NADP + GDP-L-fucose <=> NADPH + H+ + GDP-4-dehydro-D-rhamnose  (cytosol)
   Genes: AS203_RS04560

3. D-Mannose 6-phosphate 1,6-phosphomutase, EC 5.4.2.8
   D-mannose-6-phosphate <=> D-Mannose1-phosphate  (cytosol)
   Genes: AS203_RS08700

4. GDP:D-mannose-1-phosphate guanylyltransferase, EC 2.7.7.22
   GDP + D-Mannose1-phosphate <=> Phosphate + GDP-mannose  (cytosol)
   Genes: AS203_RS04570 and AS203_RS00830

5. GDP-mannose 4,6-hydro-lyase (GDP-4-dehydro-6-deoxy-D-mannose-forming), EC 4.2.1.47
   GDP-mannose => H2O + GDP-4-dehydro-D-rhamnose  (cytosol)
   Genes: AS203_RS04565

Genes: AS203_RS04565, AS203_RS01630, AS203_RS04570, AS203_RS00830, AS203_RS04560, AS203_RS08700